Gut microbiome atlas model msp_0223: Valine, leucine and isoleucine degradation
Organism: [Clostridium] sp. L2-50 (metagenomic species pangenome msp_0223)
7 reactions.
The model file names no subsystems; reactions are grouped by the subsystem or pathway that their identifiers have in BiGG, VMH, KEGG or MetaCyc, so a group may be only a fragment of its pathway.

1. L-Leucine:2-oxoglutarate aminotransferase, EC 2.6.1.42, 2.6.1.6, 2.6.1.67
   2-Oxoglutarate + L-Leucine <-> L-Glutamate + 4MOP  (cytosol)

2. L-Valine:2-oxoglutarate aminotransferase, EC 2.6.1.42, 2.6.1.6
   2-Oxoglutarate + L-Valine <-> L-Glutamate + 3-Methyl-2-oxobutanoate  (cytosol)

3. L-Isoleucine:2-oxoglutarate aminotransferase, EC 2.6.1.42
   2-Oxoglutarate + L-Isoleucine <-> L-Glutamate + 3MOP  (cytosol)

4. L-3-Amino-isobutanoate:2-oxoglutarate aminotransferase, EC 2.6.1.22
   2-Oxoglutarate + L-3-Amino-isobutyrate <-> L-Glutamate + 3-Oxo-2-methylpropanoate  (cytosol)

5. Propanoyl-CoA:carbon-dioxide ligase (ADP-forming), EC 6.4.1.3
   ATP + Propionyl-CoA + H2CO3 -> ADP + Phosphate + H+ + D-methylmalonyl-CoA  (cytosol)

6. (R)-2-Methyl-3-oxopropanoyl-CoA 2-epimerase, EC 5.1.99.1
   L-methylmalonyl-CoA <-> D-methylmalonyl-CoA  (cytosol)

7. 3-Methylcrotonoyl-CoA:carbon-dioxide ligase (ADP-forming), EC 6.4.1.4
   ATP + H2CO3 + Dimethylacryloyl-CoA <-> ADP + Phosphate + H+ + 3-Methylglutaconyl-CoA  (cytosol)